Path2Models BMID000000141564: Penicillin and cephalosporin biosynthesis
Organism: Haemophilus influenzae (strain 10810)
1 reaction and 1 gene.
The model assigns no subsystems; reactions are grouped by the KEGG pathway of their KEGG reaction, so a group may be only a fragment of its pathway. Arrows are two-way because the pipeline did not curate directions.

reaction | equation | compartment | EC | gene rule | PMID
MNXR60099_i: Penicillin hydrolase | H2O + penicillin ⇌ penicilloic acid | intracellular | 3.5.2.6 | HIB_01180 | -